Cofactor and Prosthetic Group Biosynthesis in Turicimonas muris YL45
Subsystem of EMBL GEMs Turicimonas muris YL45, a genome-scale metabolic model of Turicimonas muris YL45. It holds 123 reactions and 95 genes.
The model file names no subsystems; reactions are grouped by the subsystem or pathway that their identifiers have in BiGG, VMH, KEGG or MetaCyc, so a group may be only a fragment of its pathway.

reaction | equation | compartment | EC | gene rule | PMID
4-aminobenzoate synthase | 4-amino-4-deoxychorismate -> 4-Aminobenzoate + H+ + Pyruvate | cytosol | 4.1.3.38 | WP_066592688.1 | -
Dihydropteroate synthase | 4-Aminobenzoate + 6-hydroxymethyl-dihydropterin pyrophosphate -> Dihydropteroate + Diphosphate | cytosol | 2.5.1.15 | folP | -
Dihydrofolate synthase | ATP + Dihydropteroate + L-Glutamate -> ADP + 7,8-Dihydrofolate + H+ + Phosphate | cytosol | 6.3.2.17 | folC | -
Dihydrofolate reductase | 7,8-Dihydrofolate + H+ + Nicotinamide adenine dinucleotide phosphate - reduced <-> Nicotinamide adenine dinucleotide phosphate + 5,6,7,8-Tetrahydrofolate | cytosol | 1.5.1.3 | WP_084081464.1 | -
1-deoxy-D-xylulose 5-phosphate synthase | Glyceraldehyde 3-phosphate + H+ + Pyruvate -> CO2 + 1-deoxy-D-xylulose 5-phosphate | cytosol | 2.2.1.7 | dxs | -
1-deoxy-D-xylulose reductoisomerase | 1-deoxy-D-xylulose 5-phosphate + H+ + Nicotinamide adenine dinucleotide phosphate - reduced -> 2-C-methyl-D-erythritol 4-phosphate + Nicotinamide adenine dinucleotide phosphate | cytosol | 1.1.1.267 | I5Q81_RS01985 | -
2-C-methyl-D-erythritol 4-phosphate cytidylyltransferase | 2-C-methyl-D-erythritol 4-phosphate + CTP + H+ -> 4-(cytidine 5'-diphospho)-2-C-methyl-D-erythritol + Diphosphate | cytosol | 2.7.7.60 | ispD | -
4-(cytidine 5'-diphospho)-2-C-methyl-D-erythritol kinase | 4-(cytidine 5'-diphospho)-2-C-methyl-D-erythritol + ATP -> 2-phospho-4-(cytidine 5'-diphospho)-2-C-methyl-D-erythritol + ADP + H+ | cytosol | 2.7.1.148 | ispE | -
2-C-methyl-D-erythritol 2,4-cyclodiphosphate synthase | 2-phospho-4-(cytidine 5'-diphospho)-2-C-methyl-D-erythritol -> 2-C-methyl-D-erythritol 2,4-cyclodiphosphate + CMP | cytosol | 4.6.1.12 | ispF | -
2C-methyl-D-erythritol 2,4 cyclodiphosphate dehydratase | 2-C-methyl-D-erythritol 2,4-cyclodiphosphate + Nicotinamide adenine dinucleotide - reduced -> 1-hydroxy-2-methyl-2-(E)-butenyl 4-diphosphate + H2O + Nicotinamide adenine dinucleotide | cytosol | - | WP_084081586.1 | -
1-hydroxy-2-methyl-2-(E)-butenyl 4-diphosphate reductase (dmpp) | H+ + 1-hydroxy-2-methyl-2-(E)-butenyl 4-diphosphate + Nicotinamide adenine dinucleotide - reduced -> Dimethylallyl diphosphate + H2O + Nicotinamide adenine dinucleotide | cytosol | 1.17.1.2 | ispH or rpsA | -
Dimethylallyltranstransferase | Dimethylallyl diphosphate + Isopentenyl diphosphate -> Geranyl diphosphate + Diphosphate | cytosol | 2.5.1.1 | I5Q81_RS01450 | -
Geranyltranstransferase | Geranyl diphosphate + Isopentenyl diphosphate -> Farnesyl diphosphate + Diphosphate | cytosol | 2.5.1.10 | I5Q81_RS01450 | -
Octaprenyl pyrophosphate synthase | Farnesyl diphosphate + 5 Isopentenyl diphosphate -> All-trans-Octaprenyl diphosphate + 5 Diphosphate | cytosol | 2.5.1.90 | I5Q81_RS07655 | -
1,4-dihydroxy-2-naphthoate octaprenyltransferase | 1,4-Dihydroxy-2-naphthoate + All-trans-Octaprenyl diphosphate -> 2-Demethylmenaquinone 8 + CO2 + H+ + Diphosphate | cytosol | - | menA | -
S-adenosylmethione:2-demethylmenaquinone methyltransferase | 2-Demethylmenaquinone 8 + S-Adenosyl-L-methionine -> S-Adenosyl-L-homocysteine + H+ + Menaquinone 8 | cytosol | - | WP_066595988.1 | -
L-aspartate oxidase | L-Aspartate + Menaquinone 8 -> H+ + Iminoaspartate + Menaquinol 8 | cytosol | - | I5Q81_RS08750 | -
Quinolinate synthase | Dihydroxyacetone phosphate + Iminoaspartate -> 2 H2O + Phosphate + Quinolinate | cytosol | 2.5.1.72 | - | -
Nicotinate-nucleotide diphosphorylase (carboxylating) | 2 H+ + 5-Phospho-alpha-D-ribose 1-diphosphate + Quinolinate -> CO2 + Nicotinate D-ribonucleotide + Diphosphate | cytosol | 2.4.2.19 | modD | -
1,4-dihydroxy-2-naphthoate octaprenyltransferase | 1,4-Dihydroxy-2-naphthoate + H+ + All-trans-Octaprenyl diphosphate -> 2-Demethylmenaquinol 8 + CO2 + Diphosphate | cytosol | 2.5.1.74 | menA | -
S-adenosylmethione:2-demthylmenaquinole methyltransferase (menaquinone 8) | 2-Demethylmenaquinol 8 + S-Adenosyl-L-methionine -> S-Adenosyl-L-homocysteine + H+ + Menaquinol 8 | cytosol | 2.1.1.163 | WP_066595988.1 | -
Undecaprenyl diphosphate synthase | Farnesyl diphosphate + 8 Isopentenyl diphosphate -> 8 Diphosphate + Undecaprenyl diphosphate | cytosol | 2.5.1, 2.5.1.31, 2.5.1. | uppS | -
Isopentenyl-diphosphate D-isomerase | Isopentenyl diphosphate <-> Dimethylallyl diphosphate | cytosol | 5.3.3.2 | I5Q81_RS09215 | -
1-hydroxy-2-methyl-2-(E)-butenyl 4-diphosphate reductase (ipdp) | H+ + 1-hydroxy-2-methyl-2-(E)-butenyl 4-diphosphate + Nicotinamide adenine dinucleotide - reduced -> H2O + Isopentenyl diphosphate + Nicotinamide adenine dinucleotide | cytosol | 1.17.1.2 | ispH or rpsA | -
Pyridoxine 5'-phosphate synthase | 1-deoxy-D-xylulose 5-phosphate + Nicotinamide adenine dinucleotide + O-Phospho-4-hydroxy-L-threonine -> CO2 + H+ + 2 H2O + Nicotinamide adenine dinucleotide - reduced + Pyridoxine 5'-phosphate + Phosphate | cytosol | - | - | -
Pyridoxine 5'-phosphate oxidase | O2 + Pyridoxine 5'-phosphate -> Hydrogen peroxide + Pyridoxal 5'-phosphate | cytosol | 1.4.3.5 | I5Q81_RS00400 | -
D-alanine transaminase | D-Alanine + Pyridoxal 5'-phosphate -> Pyridoxamine 5'-phosphate + Pyruvate | cytosol | - | glyA | -
Hypothetical enyme | H2O + Pyridoxamine 5'-phosphate -> Phosphate + Pyridoxamine | cytosol | 3.1.3.74 | - | -
Pyridoxamine kinase | ATP + Pyridoxamine -> ADP + H+ + Pyridoxamine 5'-phosphate | cytosol | 2.7.1.35 | pdxY | -
Pyridoxamine 5'-phosphate oxidase | H2O + O2 + Pyridoxamine 5'-phosphate -> Hydrogen peroxide + Ammonium + Pyridoxal 5'-phosphate | cytosol | 1.4.3.5 | I5Q81_RS00400 | -
Alanine transaminase | L-Alanine + Pyridoxal 5'-phosphate -> Pyridoxamine 5'-phosphate + Pyruvate | cytosol | - | glyA | -
Pyridoxal 5-phosphate phosphatase | H2O + Pyridoxal 5'-phosphate -> Phosphate + Pyridoxal | cytosol | 3.1.3.74 | pdxY | -
Pyridoxal kinase | ATP + Pyridoxal -> ADP + H+ + Pyridoxal 5'-phosphate | cytosol | 2.7.1.35 | pdxY | -
Pyridoxine 5-phosphate phosphatase | H2O + Pyridoxine 5'-phosphate -> Phosphate + Pyridoxine | cytosol | 3.1.3.74 | pdxY | -
Pyridoxine kinase | ATP + Pyridoxine -> ADP + H+ + Pyridoxine 5'-phosphate | cytosol | 2.7.1.35 | pdxY | -
Thiazole phosphate synthesis | ATP + L-Cysteine + 1-deoxy-D-xylulose 5-phosphate + L-Tyrosine -> 4-Methyl-5-(2-phosphoethyl)-thiazole + L-Alanine + AMP + CO2 + H+ + H2O + Diphosphate + 4-Hydroxy-benzyl alcohol | cytosol | - | thiL | -
Thiamine-phosphate diphosphorylase | 2-Methyl-4-amino-5-hydroxymethylpyrimidine diphosphate + 4-Methyl-5-(2-phosphoethyl)-thiazole + H+ -> Diphosphate + Thiamin monophosphate | cytosol | 2.5.1.3 | thiE | -
Thiamine-phosphate kinase | ATP + Thiamin monophosphate -> ADP + Thiamine diphosphate | cytosol | 2.7.4.16 | thiL | -
Acidphosphatase | 2 H2O + Thiamine diphosphate -> H+ + 2 Phosphate + Thiamin | cytosol | 3.1.3.2 | - | -
4-amino-2-methyl-5-phosphomethylpyrimidine synthetase | 5-amino-1-(5-phospho-D-ribosyl)imidazole + H2O -> 4-Amino-2-methyl-5-phosphomethylpyrimidine + 2 Formate + 4 H+ | cytosol | - | - | -
Phosphomethylpyrimidine kinase | 4-Amino-2-methyl-5-phosphomethylpyrimidine + ATP -> 2-Methyl-4-amino-5-hydroxymethylpyrimidine diphosphate + ADP | cytosol | 2.7.4.7 | I5Q81_RS01690 or thiD | -
L-aspartate oxidase | L-Aspartate + Ubiquinone-8 -> H+ + Iminoaspartate + Ubiquinol-8 | cytosol | - | I5Q81_RS08750 | -
L-aspartate oxidase | L-Aspartate + Fumarate -> H+ + Iminoaspartate + Succinate | cytosol | 1.5.99 | I5Q81_RS08750 or I5Q81_RS08990 | -
L-aspartate oxidase | L-Aspartate + O2 -> H+ + Hydrogen peroxide + Iminoaspartate | cytosol | 1.4.3.16 | I5Q81_RS08750 | -
Biotin synthase | Dethiobiotin + 2 Sulfur <-> Biotin + Hydrogen sulfide | cytosol | 2.8.1.6 | WP_066592109.1 | -
Cyclic pyranopterin monophosphate synthase | GTP + H2O -> Cyclic pyranopterin monophosphate + Diphosphate | cytosol | 4.1.99.18 | moaA and moaC | -
Molybdopterin synthase | Cyclic pyranopterin monophosphate + Cu2+ + 2 MoaD Protein with thiocarboxylate -> 5 H+ + 2 MoaD Protein with carboxylate + Molybdopterin | cytosol | - | moaE and moaD | -
Molybdopterin synthase sulfurylase | ATP + H+ + MoaD Protein with carboxylate -> MoaD Protein with bound AMP + Diphosphate | cytosol | - | I5Q81_RS03480 or I5Q81_RS04545 | -
MoaD sulfuration (nadh, assumed) | IscS with bound sulfur + MoaD Protein with bound AMP + Nicotinamide adenine dinucleotide - reduced -> AMP + IscS sulfur acceptor protein + MoaD Protein with thiocarboxylate + Nicotinamide adenine dinucleotide | cytosol | - | moaD and I5Q81_RS09170 | -
ISC Cysteine desulfuration | L-Cysteine + IscS sulfur acceptor protein -> L-Alanine + IscS with bound sulfur | cytosol | - | I5Q81_RS09170 | -
ISC [2Fe-2S] regeneration | [2Fe-1S] desulfurated iron-sulfur cluster + IscS with bound sulfur + IscU scaffold protein -> 4 H+ + IscS sulfur acceptor protein + IscU with bound [2Fe-2S] cluster | cytosol | - | iscU and I5Q81_RS09170 | -
ISC [2Fe-2S] Synthesis II | Flavin adenine dinucleotide reduced + 2 Fe2+ + 2 IscS with bound sulfur + IscU with bound [2Fe-2S] cluster -> Flavin adenine dinucleotide oxidized + 6 H+ + 2 IscS sulfur acceptor protein + IscU with two bound [2Fe-2S] clusters | cytosol | - | - | -
ISC [4Fe-4S] Reduction | Flavin adenine dinucleotide reduced + 2 H+ + IscU with two bound [2Fe-2S] clusters -> Flavin adenine dinucleotide oxidized + IscU with bound [4Fe-4S] cluster | cytosol | - | iscU | -
ISC [4Fe-4S] Transfer | 4 H+ + IscU with bound [4Fe-4S] cluster -> [4Fe-4S] iron-sulfur cluster + IscU scaffold protein | cytosol | - | iscU and iscA | -
Lipoate synthase | [4Fe-4S] iron-sulfur cluster + 2 S-Adenosyl-L-methionine + H+ + Nicotinamide adenine dinucleotide + Octanoate (protein bound) -> [2Fe-2S] iron-sulfur cluster + 2 5'-Deoxyadenosine + 2 Fe2+ + Lipoate (protein bound) + 2 L-Methionine + Nicotinamide adenine dinucleotide - reduced | cytosol | - | lipA | -
Biotin synthase | [2Fe-2S] iron-sulfur cluster + S-Adenosyl-L-methionine + Dethiobiotin -> [2Fe-1S] desulfurated iron-sulfur cluster + Biotin + 5'-Deoxyadenosine + H+ + L-Methionine | cytosol | - | - | -
5'-deoxyadenosine nuclosidase | 5'-Deoxyadenosine + H2O -> 5'-deoxyribose + Adenine | cytosol | - | - | -
Ferrochelatase | Fe2+ + Protoporphyrin -> 2 H+ + Protoheme | cytosol | 4.99.1.1 | hemH | -
ISC [2Fe-2S] Transfer | 4 H+ + IscU with bound [2Fe-2S] cluster -> [2Fe-2S] iron-sulfur cluster + IscU scaffold protein | cytosol | - | iscU and iscA | -
Molybdopterin adenylyltransferase | ATP + H+ + Molybdopterin -> Adenylated molybdopterin + Diphosphate | cytosol | 2.7.7.75 | mog | -
Bis-molybdenum cofactor synthase | Molybdenum cofactor + Adenylated molybdopterin -> AMP + Bis-molybdenum cofactor + Cu2+ | cytosol | - | moeA or I5Q81_RS05205 | -
Bis-molybdopterin guanine dinucleotide synthase (single GDP) | Bis-molybdenum cofactor + GTP + H+ -> Bis-molybdopterin mono-guanine dinucleotide + Diphosphate | cytosol | - | mobA or (mobB and mobA) | -
Bis-molybdopterin guanine dinucleotide synthase | Bis-molybdopterin mono-guanine dinucleotide + GTP + H+ -> Bis-molybdopterin guanine dinucleotide + Diphosphate | cytosol | - | mobA or (mobB and mobA) | -
Molybdenum cofactor synthase | 2 H+ + Molybdate + Adenylated molybdopterin -> AMP + Cu2+ + H2O + Molybdenum cofactor | cytosol | - | moeA or I5Q81_RS05205 | -
3,4-Dihydroxy-2-butanone-4-phosphate synthase | D-Ribulose 5-phosphate -> 3,4-dihydroxy-2-butanone 4-phosphate + Formate + H+ | cytosol | 4.1.99.12 | ribB | -
Riboflavin synthase | 4-(1-D-Ribitylamino)-5-aminouracil + 3,4-dihydroxy-2-butanone 4-phosphate -> 6,7-Dimethyl-8-(1-D-ribityl)lumazine + 2 H2O + Phosphate | cytosol | 2.5.1.78 | ribH | -
Riboflavin synthase | 2 6,7-Dimethyl-8-(1-D-ribityl)lumazine -> 4-(1-D-Ribitylamino)-5-aminouracil + Riboflavin | cytosol | 2.5.1.9 | ribH or I5Q81_RS08230 | -
Riboflavin kinase | ATP + Riboflavin -> ADP + FMN + H+ | cytosol | 2.7.1.26 | I5Q81_RS10005 | -
FMN adenylyltransferase | ATP + FMN + H+ -> Flavin adenine dinucleotide oxidized + Diphosphate | cytosol | 2.7.7.2 | I5Q81_RS10005 | -
Erythrose 4-phosphate dehydrogenase | D-Erythrose 4-phosphate + H2O + Nicotinamide adenine dinucleotide <-> 4-Phospho-D-erythronate + 2 H+ + Nicotinamide adenine dinucleotide - reduced | cytosol | 1.2.1.72 | gap | -
Erythronate 4-phosphate (4per) dehydrogenase | 4-Phospho-D-erythronate + Nicotinamide adenine dinucleotide <-> H+ + Nicotinamide adenine dinucleotide - reduced + 2-Oxo-3-hydroxy-4-phosphobutanoate | cytosol | 1.1.1.290 | - | -
O-Phospho-4-hydroxy-L-threonine:2-oxoglutarate aminotransferase | L-Glutamate + 2-Oxo-3-hydroxy-4-phosphobutanoate <-> 2-Oxoglutarate + O-Phospho-4-hydroxy-L-threonine | cytosol | 2.6.1.52 | serC | -
4-Hydroxy-L-threonine synthase | H2O + O-Phospho-4-hydroxy-L-threonine -> 4-Hydroxy-L-threonine + Phosphate | cytosol | 4.2.3.1 | I5Q81_RS01185 | -
4-Hydroxy-L-threonine kinase | 4-Hydroxy-L-threonine + ATP -> ADP + H+ + O-Phospho-4-hydroxy-L-threonine | cytosol | 2.7.1 | - | -
FAD reductase | Flavin adenine dinucleotide oxidized + H+ + Nicotinamide adenine dinucleotide - reduced -> Flavin adenine dinucleotide reduced + Nicotinamide adenine dinucleotide | cytosol | 1.5.1.45 | thiM | -
GDP diphosphokinase | ATP + GDP -> AMP + H+ + Guanosine 3',5'-bis(diphosphate) | cytosol | 2.7.6.5 | I5Q81_RS09275 or I5Q81_RS03045 | -
Guanosine-3',5'-bis(diphosphate) 3'-diphosphatase | H2O + Guanosine 3',5'-bis(diphosphate) -> GDP + Diphosphate | cytosol | 3.1.7.2 | I5Q81_RS03045 | -
GTP cyclohydrolase I | GTP + H2O -> 2-Amino-4-hydroxy-6-(erythro-1,2,3-trihydroxypropyl)dihydropteridine triphosphate + Formate + H+ | cytosol | 3.5.4.16 | queF or folE2 | -
Dihydroneopterin triphosphate pyrophosphatase | 2-Amino-4-hydroxy-6-(erythro-1,2,3-trihydroxypropyl)dihydropteridine triphosphate + H2O -> Dihydroneopterin monophosphate + H+ + Diphosphate | cytosol | 3.6.1.67 | I5Q81_RS03270 or I5Q81_RS04215 or I5Q81_RS07605 or I5Q81_RS07895 or WP_084081602.1 | -
Dihydroneopterin monophosphate dephosphorylase | Dihydroneopterin monophosphate + H2O -> Dihydroneopterin + Phosphate | cytosol | 3.6.1.- | I5Q81_RS03270 or I5Q81_RS07605 or WP_084081602.1 | -
Dihydroneopterin aldolase reversible | Dihydroneopterin <-> 6-hydroxymethyl dihydropterin + Glycolaldehyde | cytosol | 4.1.2.25 | I5Q81_RS05245 | -
6-hydroxymethyl-dihydropterin pyrophosphokinase | 6-hydroxymethyl dihydropterin + ATP -> 6-hydroxymethyl-dihydropterin pyrophosphate + AMP + H+ | cytosol | 2.7.6.3 | folK | -
GTP cyclohydrolase II (25drapp) | GTP + 3 H2O -> 2,5-Diamino-6-(ribosylamino)-4-(3H)-pyrimidinone 5'-phosphate + Formate + 2 H+ + Diphosphate | cytosol | 3.5.4.25 | - | -
Diaminohydroxyphosphoribosylaminopryrimidine deaminase (25drapp) | 2,5-Diamino-6-(ribosylamino)-4-(3H)-pyrimidinone 5'-phosphate + H+ + H2O -> 5-Amino-6-(5'-phosphoribosylamino)uracil + Ammonium | cytosol | 3.5.4.26 | ribD | -
5-amino-6-(5-phosphoribosylamino)uracil reductase | 5-Amino-6-(5'-phosphoribosylamino)uracil + H+ + Nicotinamide adenine dinucleotide phosphate - reduced -> 5-Amino-6-(5'-phosphoribitylamino)uracil + Nicotinamide adenine dinucleotide phosphate | cytosol | 1.1.1.193 | ribD | -
Pyrimidine phosphatase | 5-Amino-6-(5'-phosphoribitylamino)uracil + H2O -> 4-(1-D-Ribitylamino)-5-aminouracil + Phosphate | cytosol | 3.1.3.- | - | -
GTP diphosphokinase | ATP + GTP -> AMP + Guanosine 3'-diphosphate 5'-triphosphate + H+ | cytosol | 2.7.6.5 | I5Q81_RS09275 | -
Guanosine 3'-diphosphate 5'-triphosphate 3'-diphosphatase | Guanosine 3'-diphosphate 5'-triphosphate + H2O -> GTP + Diphosphate | cytosol | 3.1.7.2 | I5Q81_RS03045 | -
Guanosine-5'-triphosphate,3'-diphosphate diphosphatase | Guanosine 3'-diphosphate 5'-triphosphate + H2O -> H+ + Phosphate + Guanosine 3',5'-bis(diphosphate) | cytosol | 3.6.1.40 | I5Q81_RS05535 | -
Hydroxyethylthiazole kinase | 4-Methyl-5-(2-hydroxyethyl)-thiazole + ATP -> 4-Methyl-5-(2-phosphoethyl)-thiazole + ADP + H+ | cytosol | 2.7.1.50 | thiM | -
Hydroxymethylpyrimidine kinase (ATP) | 4-Amino-5-hydroxymethyl-2-methylpyrimidine + ATP -> 4-Amino-2-methyl-5-phosphomethylpyrimidine + ADP + H+ | cytosol | 2.7.1.49 | I5Q81_RS01690 or thiD or pdxY | -
Isochorismate synthase | Chorismate <-> Isochorismate | cytosol | 5.4.4.2 | - | -
Lipoyl(octanoyl) transferase | H+ + Octanoyl-ACP (n-C8:0ACP) -> Acyl carrier protein + Octanoate (protein bound) | cytosol | - | WP_089275705.1 | -
3-methyl-2-oxobutanoate hydroxymethyltransferase | 3-Methyl-2-oxobutanoate + H2O + 5,10-Methylenetetrahydrofolate -> 2-Dehydropantoate + 5,6,7,8-Tetrahydrofolate | cytosol | 2.1.2.11 | panB | -
2-dehydropantoate 2-reductase | 2-Dehydropantoate + H+ + Nicotinamide adenine dinucleotide phosphate - reduced -> Nicotinamide adenine dinucleotide phosphate + (R)-Pantoate | cytosol | 1.1.1.169 | ilvC or WP_084081432.1 | -
Pantothenate synthase | Beta-Alanine + ATP + (R)-Pantoate -> AMP + H+ + (R)-Pantothenate + Diphosphate | cytosol | 6.3.2.1 | panC | -
Pantothenate kinase | ATP + (R)-Pantothenate -> D-4'-Phosphopantothenate + ADP + H+ | cytosol | 2.7.1.33 | - | -
Phosphopantothenate-cysteine ligase | D-4'-Phosphopantothenate + CTP + L-Cysteine -> N-((R)-4-Phosphopantothenoyl)-L-cysteine + CMP + H+ + Diphosphate | cytosol | 6.3.2.5 | coaBC | -
Phosphopantothenoylcysteine decarboxylase | N-((R)-4-Phosphopantothenoyl)-L-cysteine + H+ -> CO2 + Pantetheine 4'-phosphate | cytosol | 4.1.1.36 | coaBC | -
Pantetheine-phosphate adenylyltransferase | ATP + H+ + Pantetheine 4'-phosphate -> Dephospho-CoA + Diphosphate | cytosol | 2.7.7.3 | coaD | -
Dephospho-CoA kinase | ATP + Dephospho-CoA -> ADP + Coenzyme A + H+ | cytosol | 2.7.1.24 | coaE | -
NAD diphosphatase | H2O + Nicotinamide adenine dinucleotide -> AMP + 2 H+ + NMN | cytosol | 3.6.1.9 | ligA | -
Nicotinamide-nucleotide adenylyltransferase | ATP + H+ + NMN -> Nicotinamide adenine dinucleotide + Diphosphate | cytosol | 2.7.7.18 | nadD | -
NAD kinase | ATP + Nicotinamide adenine dinucleotide -> ADP + H+ + Nicotinamide adenine dinucleotide phosphate | cytosol | 2.7.1.23 | WP_084081588.1 | -
NAD nucleosidase | H2O + Nicotinamide adenine dinucleotide -> ADPribose + H+ + Nicotinamide | cytosol | 3.5.1.- | - | -
Nicotinamidase | H2O + Nicotinamide -> Nicotinate + Ammonium | cytosol | 3.5.1.19 | pncA | -
Nicotinic acid mononucleotide pyrophosphorylase | ATP + H2O + Nicotinate + 5-Phospho-alpha-D-ribose 1-diphosphate -> ADP + Nicotinate D-ribonucleotide + Phosphate + Diphosphate | cytosol | 6.3.4.21 | pncB | -
NAD synthase (nh3) | ATP + Deamino-NAD+ + Ammonium -> AMP + H+ + Nicotinamide adenine dinucleotide + Diphosphate | cytosol | 6.3.1.5 | I5Q81_RS10095 | -
O-succinylbenzoate-CoA synthase | 2-Succinyl-6-hydroxy-2,4-cyclohexadiene-1-carboxylate -> H2O + O-Succinylbenzoate | cytosol | 4.2.1.113 | - | -
O-succinylbenzoate-CoA ligase | ATP + Coenzyme A + O-Succinylbenzoate -> AMP + Diphosphate + O-Succinylbenzoyl-CoA | cytosol | 6.2.1.26 | WP_066594779.1 | -
1,4-dihydroxy-2-napthoyl-CoA synthase | H+ + O-Succinylbenzoyl-CoA -> 1,4-dihydroxy-2-napthoyl-CoA + H2O | cytosol | - | menB | -
1,4-dihydroxy-2-napthoyl-CoA thioesterase | 1,4-dihydroxy-2-napthoyl-CoA + H2O -> Coenzyme A + 1,4-Dihydroxy-2-naphthoate + H+ | cytosol | - | ybgC | -
Naphthoate synthase | O-Succinylbenzoyl-CoA -> Coenzyme A + 1,4-Dihydroxy-2-naphthoate | cytosol | 4.1.3.36 | menB | -
Coproporphyrinogen oxidase (O2 required) | Coproporphyrinogen III + 2 H+ + O2 -> 2 CO2 + 2 H2O + Protoporphyrinogen IX | cytosol | 1.3.3.3 | I5Q81_RS05095 or hutW | -
Protoporphyrinogen oxidase (aerobic) | 1.5 O2 + Protoporphyrinogen IX -> 3 H2O + Protoporphyrin | cytosol | 1.3.3.4 | WP_066595900.1 | -
Oxygen Independent coproporphyrinogen-III oxidase | 2 S-Adenosyl-L-methionine + Coproporphyrinogen III -> 2 CO2 + 2 5'-Deoxyadenosine + 2 L-Methionine + Protoporphyrinogen IX | cytosol | 1.3.99.22 | hemN or hemW | -
Glutamate-1-semialdehyde aminotransferase | L-Glutamate 1-semialdehyde <-> 5-Amino-4-oxopentanoate | cytosol | 5.4.3.8 | hemL | -
Porphobilinogen synthase | 2 5-Amino-4-oxopentanoate -> H+ + 2 H2O + Porphobilinogen | cytosol | 4.2.1.24 | hemB | -
Hydroxymethylbilane synthase | H2O + 4 Porphobilinogen -> Hydroxymethylbilane + 4 Ammonium | cytosol | 4.3.1.8 | hemC | -
Uroporphyrinogen-III synthase | Hydroxymethylbilane -> H2O + Uroporphyrinogen III | cytosol | 4.2.1.75 | I5Q81_RS10090 | -
Uroporphyrinogen decarboxylase (uroporphyrinogen III) | 4 H+ + Uroporphyrinogen III -> 4 CO2 + Coproporphyrinogen III | cytosol | 4.1.1.37 | hemE | -
Glutamyl-tRNA reductase | L-Glutamyl-tRNA(Glu) + H+ + Nicotinamide adenine dinucleotide phosphate - reduced -> L-Glutamate 1-semialdehyde + Nicotinamide adenine dinucleotide phosphate + TRNA (Glu) | cytosol | 1.2.1.70 | hemA | -
Glutamyl-tRNA synthetase | ATP + L-Glutamate + TRNA (Glu) -> AMP + L-Glutamyl-tRNA(Glu) + Diphosphate | cytosol | 6.1.1.24 | gltX | -

Genes: I5Q81_RS01185, WP_066592688.1, glyA, WP_066595988.1, ribD, I5Q81_RS08750, I5Q81_RS08990, moeA, I5Q81_RS05205, mobA, mobB, WP_066592109.1, ispE, moaA, moaC, I5Q81_RS05095, hutW, hemN, hemW, ribB, WP_084081464.1, folC, menA, menB, ybgC, I5Q81_RS05245, folP, I5Q81_RS01450, ispH, rpsA, I5Q81_RS03270, I5Q81_RS07605, WP_084081602.1, I5Q81_RS04215, I5Q81_RS07895, coaE, ilvC, WP_084081432.1, I5Q81_RS01985, dxs, gap, thiM, hemH, I5Q81_RS10005, hemL, I5Q81_RS09275, I5Q81_RS03045, hemA, gltX, queF, folE2, I5Q81_RS05535, hemC, I5Q81_RS01690, thiD, pdxY, folK, iscU, I5Q81_RS09170, iscA, I5Q81_RS09215, WP_089275705.1, lipA, WP_084081586.1, ispF, ispD, moaD, panB, mog, moaE, I5Q81_RS03480, I5Q81_RS04545, ligA, WP_084081588.1, I5Q81_RS10095, pncB, nadD, pncA, modD, I5Q81_RS07655, serC, panC, I5Q81_RS00400, hemB, coaBC, WP_066595900.1, coaD, ribH, I5Q81_RS08230, WP_066594779.1, thiL, thiE, uppS, I5Q81_RS10090, hemE